One subsystem of iSynCJ816_STAR (GabYvonDurocher/etcGEMs), a genome-scale metabolic model of an organism or community that the file does not name: 239 reactions and 275 genes (part 2 of 3).
The model file names no subsystems; reactions are grouped by the subsystem or pathway that their identifiers have in BiGG, VMH, KEGG or MetaCyc, so a group may be only a fragment of its pathway.

75. Oxygen evolving complex (step 3)
   Positive charged reaction centre of the Photosystem II [thylakoid] + Second oxidation state of the cluster of manganese atoms in the Photosystem II [thylakoid] + 0.000273662 prot_pool pseudometabolite for unmeasured proteins [autoPACMEN] => H+ [lysosome] + PSII reaction center P680 [thylakoid] + Third oxidation state of the cluster of manganese atoms in the Photosystem II [thylakoid]
   Genes: SGL_RS11935 and SGL_RS11735 and psbD [SGL_RS08205] and SGL_RS08200 and psbU [SGL_RS03265] and SGL_RS02070 and SGL_RS09330 and SGL_RS10440 and psbB [SGL_RS14825] and psbD [SGL_RS16825] and psbA [SGL_RS18130] and SGL_RS01910 and psb27 [SGL_RS11645] and psb28 [SGL_RS08090] and SGL_RS04525 and SGL_RS12880 and SGL_RS14050 and Sml0003 [sml0003] and SGL_RS04440 and SGL_RS07800 and SGL_RS13125 and SGL_RS04535 and SGL_RS04540 and SGL_RS04545 and Smr0009 [smr0009] and psbH [SGL_RS07325] and psbE [SGL_RS04530] and SGL_RS02645 and SGL_RS02635

76. Oxygen evolving complex (step 4)
   Positive charged reaction centre of the Photosystem II [thylakoid] + Third oxidation state of the cluster of manganese atoms in the Photosystem II [thylakoid] + 0.000273662 prot_pool pseudometabolite for unmeasured proteins [autoPACMEN] => H+ [lysosome] + PSII reaction center P680 [thylakoid] + Fourth oxidation state of the cluster of manganese atoms in the Photosystem II [thylakoid]
   Genes: SGL_RS11935 and SGL_RS11735 and psbD [SGL_RS08205] and SGL_RS08200 and psbU [SGL_RS03265] and SGL_RS02070 and SGL_RS09330 and SGL_RS10440 and psbB [SGL_RS14825] and psbD [SGL_RS16825] and psbA [SGL_RS18130] and SGL_RS01910 and psb27 [SGL_RS11645] and psb28 [SGL_RS08090] and SGL_RS04525 and SGL_RS12880 and SGL_RS14050 and Sml0003 [sml0003] and SGL_RS04440 and SGL_RS07800 and SGL_RS13125 and SGL_RS04535 and SGL_RS04540 and SGL_RS04545 and Smr0009 [smr0009] and psbH [SGL_RS07325] and psbE [SGL_RS04530] and SGL_RS02645 and SGL_RS02635

77. Oxygen evolving complex (step 5)
   2 H2O [lysosome] + Fourth oxidation state of the cluster of manganese atoms in the Photosystem II [thylakoid] + 0.000273662 prot_pool pseudometabolite for unmeasured proteins [autoPACMEN] => O2 [lysosome] + Starting state of a cluster of probably four manganese atoms [thylakoid]
   Genes: SGL_RS11935 and SGL_RS11735 and psbD [SGL_RS08205] and SGL_RS08200 and psbU [SGL_RS03265] and SGL_RS02070 and SGL_RS09330 and SGL_RS10440 and psbB [SGL_RS14825] and psbD [SGL_RS16825] and psbA [SGL_RS18130] and SGL_RS01910 and psb27 [SGL_RS11645] and psb28 [SGL_RS08090] and SGL_RS04525 and SGL_RS12880 and SGL_RS14050 and Sml0003 [sml0003] and SGL_RS04440 and SGL_RS07800 and SGL_RS13125 and SGL_RS04535 and SGL_RS04540 and SGL_RS04545 and Smr0009 [smr0009] and psbH [SGL_RS07325] and psbE [SGL_RS04530] and SGL_RS02645 and SGL_RS02635

78. Oxygen evolving complex (step 1)
   Positive charged reaction centre of the Photosystem II [thylakoid] + Starting state of a cluster of probably four manganese atoms [thylakoid] + 0.000273662 prot_pool pseudometabolite for unmeasured proteins [autoPACMEN] => H+ [lysosome] + PSII reaction center P680 [thylakoid] + First oxidation state of the cluster of manganese atoms in the Photosystem II [thylakoid]
   Genes: SGL_RS11935 and SGL_RS11735 and psbD [SGL_RS08205] and SGL_RS08200 and psbU [SGL_RS03265] and SGL_RS02070 and SGL_RS09330 and SGL_RS10440 and psbB [SGL_RS14825] and psbD [SGL_RS16825] and psbA [SGL_RS18130] and SGL_RS01910 and psb27 [SGL_RS11645] and psb28 [SGL_RS08090] and SGL_RS04525 and SGL_RS12880 and SGL_RS14050 and Sml0003 [sml0003] and SGL_RS04440 and SGL_RS07800 and SGL_RS13125 and SGL_RS04535 and SGL_RS04540 and SGL_RS04545 and Smr0009 [smr0009] and psbH [SGL_RS07325] and psbE [SGL_RS04530] and SGL_RS02645 and SGL_RS02635

79. Oxygen evolving complex (step 2)
   Positive charged reaction centre of the Photosystem II [thylakoid] + First oxidation state of the cluster of manganese atoms in the Photosystem II [thylakoid] + 0.000273662 prot_pool pseudometabolite for unmeasured proteins [autoPACMEN] => H+ [lysosome] + PSII reaction center P680 [thylakoid] + Second oxidation state of the cluster of manganese atoms in the Photosystem II [thylakoid]
   Genes: SGL_RS11935 and SGL_RS11735 and psbD [SGL_RS08205] and SGL_RS08200 and psbU [SGL_RS03265] and SGL_RS02070 and SGL_RS09330 and SGL_RS10440 and psbB [SGL_RS14825] and psbD [SGL_RS16825] and psbA [SGL_RS18130] and SGL_RS01910 and psb27 [SGL_RS11645] and psb28 [SGL_RS08090] and SGL_RS04525 and SGL_RS12880 and SGL_RS14050 and Sml0003 [sml0003] and SGL_RS04440 and SGL_RS07800 and SGL_RS13125 and SGL_RS04535 and SGL_RS04540 and SGL_RS04545 and Smr0009 [smr0009] and psbH [SGL_RS07325] and psbE [SGL_RS04530] and SGL_RS02645 and SGL_RS02635

80. Super oxide generation at PSII
   O2 [lysosome] + Internal bound semiquinone radical of the Photosystem II [thylakoid] + 0.000273662 prot_pool pseudometabolite for unmeasured proteins [autoPACMEN] => O2 [cytosol] + Internal bound plastoquinone of the Photosystem II [thylakoid]
   Genes: SGL_RS11935 and SGL_RS11735 and psbD [SGL_RS08205] and SGL_RS08200 and psbU [SGL_RS03265] and SGL_RS02070 and SGL_RS09330 and SGL_RS10440 and psbB [SGL_RS14825] and psbD [SGL_RS16825] and psbA [SGL_RS18130] and SGL_RS01910 and psb27 [SGL_RS11645] and psb28 [SGL_RS08090] and SGL_RS04525 and SGL_RS12880 and SGL_RS14050 and Sml0003 [sml0003] and SGL_RS04440 and SGL_RS07800 and SGL_RS13125 and SGL_RS04535 and SGL_RS04540 and SGL_RS04545 and Smr0009 [smr0009] and psbH [SGL_RS07325] and psbE [SGL_RS04530] and SGL_RS02645 and SGL_RS02635

81. Cytochrome b6/f complex
   Plastosemiquinone located at the stromal side of the Cytochrome-b6/f complex [thylakoid] + 0.000236077 prot_pool pseudometabolite for unmeasured proteins [autoPACMEN] => Plastoquinone [thylakoid]
   Genes: SGL_RS05875 and SGL_RS07315 and SGL_RS13200 and SGL_RS10620 and SGL_RS07320 and SGL_RS18155 and SGL_RS13205 and SGL_RS13610 and petG [SGL_RS10475] and Ssl3803 [ssl3803] and SGL_RS16365 and Sml0004 [sml0004] and SGL_RS05245 and SGL_RS05250 and SGL_RS05240 and SGL_RS05235 and SGL_RS05230 and SGL_RS07605 and SGL_RS17600 and SGL_RS04660 and SGL_RS08580 and apcB [SGL_RS08585] and SGL_RS08590 and SGL_RS03465 and SGL_RS12650 and apcB [SGL_RS17175]

82. PQ9 transport via diffusion (cytosolic membrane)
   Plastoquinone [cytosol] <=> Plastoquinone [cytochrome complex]

83. NADH dehydrogenase 2 (plastoquinone-9) (periplasm)
   H+ [cytosol] + NADH [cytosol] + Plastoquinone [cytochrome complex] + 0.00185835 prot_pool pseudometabolite for unmeasured proteins [autoPACMEN] => NAD+ [cytosol] + Plastoquinol [cytochrome complex]
   Genes: SGL_RS17540 or SGL_RS08135 or SGL_RS08115

84. Cytochrome oxidase bd (2 protons) (periplasm)
   4 H+ [cytosol] + O2 [cytosol] + 2 Plastoquinol [cytochrome complex] + 0.00380043 prot_pool pseudometabolite for unmeasured proteins [autoPACMEN] => 2 H2O [cytosol] + 4 H+ [periplasm] + 2 Plastoquinone [cytochrome complex]
   Genes: SGL_RS05010 and cydB [SGL_RS05015]

85. Succinate dehydrogenase (periplasm)
   Plastoquinone [cytochrome complex] + Succinate [cytosol] + 0.00533514 prot_pool pseudometabolite for unmeasured proteins [autoPACMEN] => Fumarate [cytosol] + Plastoquinol [cytochrome complex]
   Genes: SGL_RS15205 and SGL_RS08045 and SGL_RS06730

86. Fumarate transport via diffusion (periplasm to cytosol)
   Fumarate [periplasm] + H+ [periplasm] <=> Fumarate [cytosol] + H+ [cytosol]

87. Cytochrome b6/f complex periplasm
   Oxidized rieske [cytochrome complex] + Plastoquinol [cytochrome complex] + 0.000236077 prot_pool pseudometabolite for unmeasured proteins [autoPACMEN] => H+ [periplasm] + Plastosemiquinone located at the luminal side of the Cytochrome-b6/f complex [cytochrome complex] + Reduced rieske [cytochrome complex]
   Genes: SGL_RS05875 and SGL_RS07315 and SGL_RS13200 and SGL_RS10620 and SGL_RS07320 and SGL_RS18155 and SGL_RS13205 and SGL_RS13610 and petG [SGL_RS10475] and Ssl3803 [ssl3803] and SGL_RS16365 and Sml0004 [sml0004] and SGL_RS05245 and SGL_RS05250 and SGL_RS05240 and SGL_RS05235 and SGL_RS05230 and SGL_RS07605 and SGL_RS17600 and SGL_RS04660 and SGL_RS08580 and apcB [SGL_RS08585] and SGL_RS08590 and SGL_RS03465 and SGL_RS12650 and apcB [SGL_RS17175]

88. Cytochrome b6/f complex periplasm
   Heme B located in the Cytochrome-b6/f complex, triply protonated [cytochrome complex] + Plastosemiquinone located at the luminal side of the Cytochrome-b6/f complex [cytochrome complex] + 0.000236077 prot_pool pseudometabolite for unmeasured proteins [autoPACMEN] => H+ [periplasm] + Heme B located in the Cytochrome-b6/f complex, twice protonated [cytochrome complex] + Plastosemiquinone located at the stromal side of the Cytochrome-b6/f complex [cytochrome complex]
   Genes: SGL_RS05875 and SGL_RS07315 and SGL_RS13200 and SGL_RS10620 and SGL_RS07320 and SGL_RS18155 and SGL_RS13205 and SGL_RS13610 and petG [SGL_RS10475] and Ssl3803 [ssl3803] and SGL_RS16365 and Sml0004 [sml0004] and SGL_RS05245 and SGL_RS05250 and SGL_RS05240 and SGL_RS05235 and SGL_RS05230 and SGL_RS07605 and SGL_RS17600 and SGL_RS04660 and SGL_RS08580 and apcB [SGL_RS08585] and SGL_RS08590 and SGL_RS03465 and SGL_RS12650 and apcB [SGL_RS17175]

89. Cytochrome b6/f complex periplasm
   H+ [cytosol] + Heme B located in the Cytochrome-b6/f complex, twice protonated [cytochrome complex] + Plastosemiquinone located at the stromal side of the Cytochrome-b6/f complex [cytochrome complex] + 0.000236077 prot_pool pseudometabolite for unmeasured proteins [autoPACMEN] => Heme B located in the Cytochrome-b6/f complex, triply protonated [cytochrome complex] + Plastosemiquinone located at the stromal side of the Cytochrome-b6/f complex [cytochrome complex]
   Genes: SGL_RS05875 and SGL_RS07315 and SGL_RS13200 and SGL_RS10620 and SGL_RS07320 and SGL_RS18155 and SGL_RS13205 and SGL_RS13610 and petG [SGL_RS10475] and Ssl3803 [ssl3803] and SGL_RS16365 and Sml0004 [sml0004] and SGL_RS05245 and SGL_RS05250 and SGL_RS05240 and SGL_RS05235 and SGL_RS05230 and SGL_RS07605 and SGL_RS17600 and SGL_RS04660 and SGL_RS08580 and apcB [SGL_RS08585] and SGL_RS08590 and SGL_RS03465 and SGL_RS12650 and apcB [SGL_RS17175]

90. Cytochrome b6/f complex periplasm
   H+ [cytosol] + Heme B located in the Cytochrome-b6/f complex, twice protonated [cytochrome complex] + Plastosemiquinone located at the stromal side of the Cytochrome-b6/f complex [cytochrome complex] + 0.000236077 prot_pool pseudometabolite for unmeasured proteins [autoPACMEN] => Heme B located in the Cytochrome-b6/f complex, triply protonated [cytochrome complex] + Plastoquinol [cytochrome complex]
   Genes: SGL_RS05875 and SGL_RS07315 and SGL_RS13200 and SGL_RS10620 and SGL_RS07320 and SGL_RS18155 and SGL_RS13205 and SGL_RS13610 and petG [SGL_RS10475] and Ssl3803 [ssl3803] and SGL_RS16365 and Sml0004 [sml0004] and SGL_RS05245 and SGL_RS05250 and SGL_RS05240 and SGL_RS05235 and SGL_RS05230 and SGL_RS07605 and SGL_RS17600 and SGL_RS04660 and SGL_RS08580 and apcB [SGL_RS08585] and SGL_RS08590 and SGL_RS03465 and SGL_RS12650 and apcB [SGL_RS17175]

91. Cytochrome b6/f complex periplasm
   Plastosemiquinone located at the stromal side of the Cytochrome-b6/f complex [cytochrome complex] + 0.000236077 prot_pool pseudometabolite for unmeasured proteins [autoPACMEN] => Plastoquinone [cytochrome complex]
   Genes: SGL_RS05875 and SGL_RS07315 and SGL_RS13200 and SGL_RS10620 and SGL_RS07320 and SGL_RS18155 and SGL_RS13205 and SGL_RS13610 and petG [SGL_RS10475] and Ssl3803 [ssl3803] and SGL_RS16365 and Sml0004 [sml0004] and SGL_RS05245 and SGL_RS05250 and SGL_RS05240 and SGL_RS05235 and SGL_RS05230 and SGL_RS07605 and SGL_RS17600 and SGL_RS04660 and SGL_RS08580 and apcB [SGL_RS08585] and SGL_RS08590 and SGL_RS03465 and SGL_RS12650 and apcB [SGL_RS17175]

92. Proline dehydrogenase (cytosol;plastoquinone-9)
   Plastoquinone [cytochrome complex] + L-Proline [cytosol] + 0.00459237 prot_pool pseudometabolite for unmeasured proteins [autoPACMEN] => 1-Pyrroline-5-carboxylate [cytosol] + H+ [cytosol] + Plastoquinol [cytochrome complex]
   Genes: pruA [SGL_RS11170]

93. Amine oxidase (L-Arginine,periplasm)
   L-Arginine [cytosol] + H2O [cytosol] + Plastoquinone [cytochrome complex] + 0.0021472 prot_pool pseudometabolite for unmeasured proteins [autoPACMEN] => 5-Guanidino-2-oxopentanoate [cytosol] + H+ [cytosol] + Ammonia [cytosol] + Plastoquinol [cytochrome complex]
   Genes: SGL_RS13165

94. NAD(P)H dehydrogenase (plastoquinone-9 & 4 protons) (periplasm)
   5 H+ [cytosol] + NADPH [cytosol] + Plastoquinone [cytochrome complex] + 0.0305555 prot_pool pseudometabolite for unmeasured proteins [autoPACMEN] => 4 H+ [periplasm] + NADP+ [cytosol] + Plastoquinol [cytochrome complex]
   Genes: Sll8031 [sll8031] and hoxE [SGL_RS09760] and SGL_RS09755 and hoxU [SGL_RS09745] and SGL_RS10735 and ndhI [SGL_RS16995] and SGL_RS09885 and SGL_RS15190 and SGL_RS02610 and SGL_RS16985 and SGL_RS17000 and SGL_RS03225 and SGL_RS12625 and SGL_RS16990 and SGL_RS10725 and SGL_RS08920 and SGL_RS10730 and SGL_RS11490 and SGL_RS09990 and SGL_RS05355 and SGL_RS05365 and Ssl0352 [ssl0352]

95. Glycerol-3-phosphate dehydrogenase (periplasm;PQ)
   Glycerol 3-phosphate [cytosol] + Plastoquinone [cytochrome complex] + 0.00257206 prot_pool pseudometabolite for unmeasured proteins [autoPACMEN] => Dihydroxyacetone phosphate [cytosol] + Plastoquinol [cytochrome complex]
   Genes: SGL_RS11080

96. Cytochrome b6/f complex periplasm
   Plastocyanin(Cu2+) [periplasm] + Reduced rieske [cytochrome complex] + 0.000236077 prot_pool pseudometabolite for unmeasured proteins [autoPACMEN] => Oxidized rieske [cytochrome complex] + Plastocyanin(Cu+) [periplasm]
   Genes: SGL_RS05875 and SGL_RS07315 and SGL_RS13200 and SGL_RS10620 and SGL_RS07320 and SGL_RS18155 and SGL_RS13205 and SGL_RS13610 and petG [SGL_RS10475] and Ssl3803 [ssl3803] and SGL_RS16365 and Sml0004 [sml0004] and SGL_RS05245 and SGL_RS05250 and SGL_RS05240 and SGL_RS05235 and SGL_RS05230 and SGL_RS07605 and SGL_RS17600 and SGL_RS04660 and SGL_RS08580 and apcB [SGL_RS08585] and SGL_RS08590 and SGL_RS03465 and SGL_RS12650 and apcB [SGL_RS17175]

97. Cytochrome c oxidase, synechocystis (2 protons periplasm)
   4 H+ [cytosol] + 0.5 O2 [cytosol] + 2 Plastocyanin(Cu+) [periplasm] => H2O [cytosol] + 2 H+ [periplasm] + 2 Plastocyanin(Cu2+) [periplasm]
   Genes: (SGL_RS09865 or SGL_RS05540) and (SGL_RS09075 or ctaD [SGL_RS05545]) and (SGL_RS09080 or SGL_RS05550)

98. Cytochrome b6/f complex periplasm
   Ferricytochrome c6 [periplasm] + Reduced rieske [cytochrome complex] + 0.000236077 prot_pool pseudometabolite for unmeasured proteins [autoPACMEN] => Ferrocytochrome c6 [periplasm] + Oxidized rieske [cytochrome complex]
   Genes: SGL_RS05875 and SGL_RS07315 and SGL_RS13200 and SGL_RS10620 and SGL_RS07320 and SGL_RS18155 and SGL_RS13205 and SGL_RS13610 and petG [SGL_RS10475] and Ssl3803 [ssl3803] and SGL_RS16365 and Sml0004 [sml0004] and SGL_RS05245 and SGL_RS05250 and SGL_RS05240 and SGL_RS05235 and SGL_RS05230 and SGL_RS07605 and SGL_RS17600 and SGL_RS04660 and SGL_RS08580 and apcB [SGL_RS08585] and SGL_RS08590 and SGL_RS03465 and SGL_RS12650 and apcB [SGL_RS17175]

99. Cytochrome c oxidase, synechocystis (2 protons)
   2 Ferrocytochrome c6 [periplasm] + 4 H+ [cytosol] + 0.5 O2 [cytosol] => 2 Ferricytochrome c6 [periplasm] + H2O [cytosol] + 2 H+ [periplasm]
   Genes: (ctaD [SGL_RS05545] or SGL_RS09075) and (SGL_RS09865 or SGL_RS05540) and (SGL_RS05550 or SGL_RS09080)

100. Ammonia ireversible transport (periplasm)
   H+ [periplasm] + Ammonium [periplasm] + 0.00197043 prot_pool pseudometabolite for unmeasured proteins [autoPACMEN] => H+ [cytosol] + Ammonium [cytosol]
   Genes: amt [SGL_RS15695] or amt [SGL_RS16895] or amt [SGL_RS03810]

101. Iron chelate transport via ABC system
   ATP C10H12N5O13P3 [cytosol] + Iron chelate [extracellular space] + H2O [cytosol] + 0.0102325 prot_pool pseudometabolite for unmeasured proteins [autoPACMEN] => ADP C10H12N5O10P2 [cytosol] + Iron chelate [cytosol] + H+ [cytosol] + Phosphate [cytosol]
   Genes: SGL_RS01930 and SGL_RS01935 and SGL_RS01940 and SGL_RS01945 and SGL_RS01970 and SGL_RS02030 and SGL_RS02035

102. Naphthoate synthase a
   H+ [cytosol] + O-Succinylbenzoyl-CoA [cytosol] + 0.00126442 prot_pool pseudometabolite for unmeasured proteins [autoPACMEN] => 1,4-Dihydroxy-2-naphthoyl-CoA [cytosol] + H2O [cytosol]
   Genes: menB [SGL_RS06810]

103. Naphthoate synthase b
   1,4-Dihydroxy-2-naphthoyl-CoA [cytosol] + H2O [cytosol] + 0.000646533 prot_pool pseudometabolite for unmeasured proteins [autoPACMEN] => CoA [cytosol] + 1,4-Dihydroxy-2-naphthoate [cytosol] + H+ [cytosol]
   Genes: SGL_RS14660

104. 1,4-dihydroxy-2-naphthoate phytyltransferase
   1,4-Dihydroxy-2-naphthoate [cytosol] + H+ [cytosol] + Phytyl diphosphate [cytosol] + 0.00138876 prot_pool pseudometabolite for unmeasured proteins [autoPACMEN] => CO2 [cytosol] + Demethylphylloquinone [cytosol] + Diphosphate [cytosol]
   Genes: menA [SGL_RS09385]

105. Potassium/sodium symport system (periplasm)
   Potassium [periplasm] + Sodium [periplasm] + 0.00306629 prot_pool pseudometabolite for unmeasured proteins [autoPACMEN] => Potassium [cytosol] + Sodium [cytosol]
   Genes: SGL_RS16795 and SGL_RS09315

106. Glucosylglycerol transport via diffusion (extracellular to periplasm)
   2-(beta-D-Glucosyl)-sn-glycerol [extracellular space] <=> 2-(beta-D-Glucosyl)-sn-glycerol [periplasm]

107. Glucosylglycerol ABC transporter (periplasm)
   ATP C10H12N5O13P3 [cytosol] + 2-(beta-D-Glucosyl)-sn-glycerol [periplasm] + H2O [cytosol] + 0.00631366 prot_pool pseudometabolite for unmeasured proteins [autoPACMEN] => ADP C10H12N5O10P2 [cytosol] + 2-(beta-D-Glucosyl)-sn-glycerol [cytosol] + H+ [cytosol] + Phosphate [cytosol]
   Genes: SGL_RS16640 and SGL_RS16645 and SGL_RS16650 and SGL_RS17635

108. Pyrodoxine-5-phosphate synthase a
   NAD+ [cytosol] + O-Phospho-4-hydroxy-L-threonine [cytosol] + 0.00155493 prot_pool pseudometabolite for unmeasured proteins [autoPACMEN] => 2-Amino-3-oxo-4-phosphonooxybutyrate [cytosol] + H+ [cytosol] + NADH [cytosol]
   Genes: SGL_RS16360

109. Diaminohydroxyphosphoribosylaminopyrimidine deaminase
   2 5 Diamino 6 hydroxy 4 5 phosphoribosylamino pyrimidine C9H14N5O8P [cytosol] + H2O [cytosol] + 0.00167063 prot_pool pseudometabolite for unmeasured proteins [autoPACMEN] => 5-Amino-6-(5'-phosphoribosylamino)uracil [cytosol] + H+ [cytosol] + Ammonia [cytosol]
   Genes: ribD [SGL_RS13965]

110. Acetyl-putrecine synthase
   Acetyl-CoA [cytosol] + Putrescine [cytosol] + 0.00095071 prot_pool pseudometabolite for unmeasured proteins [autoPACMEN] => N-Acetylputrescine [cytosol] + CoA [cytosol] + H+ [cytosol]
   Genes: Sll7050 [sll7050]

111. Light energy transfer to thylakoid
   Light [extracellular space] <=> Light [thylakoid]

112. Amidase
   H2O [cytosol] + Indole 3 acetamide C10H10N2O [cytosol] + 0.00226625 prot_pool pseudometabolite for unmeasured proteins [autoPACMEN] => H+ [cytosol] + Indole 3 acetate C10H8NO2 [cytosol] + Ammonia [cytosol]
   Genes: SGL_RS15160

113. Amidase
   4 Guanidinobutanamide C5H13N4O [cytosol] + H2O [cytosol] + 0.00226625 prot_pool pseudometabolite for unmeasured proteins [autoPACMEN] => 4 Guanidinobutanoate C5H11N3O2 [cytosol] + H+ [cytosol] + Ammonia [cytosol]
   Genes: SGL_RS15160

114. Amidase
   H2O [cytosol] + 2 Phenylacetamide C8H9NO [cytosol] + 0.00226625 prot_pool pseudometabolite for unmeasured proteins [autoPACMEN] => H+ [cytosol] + Ammonia [cytosol] + Phenylacetic acid [cytosol]
   Genes: SGL_RS15160

115. Phenylacetate---CoA ligase
   ATP C10H12N5O13P3 [cytosol] + CoA [cytosol] + Phenylacetic acid [cytosol] + 0.000653175 prot_pool pseudometabolite for unmeasured proteins [autoPACMEN] => AMP C10H12N5O7P [cytosol] + H+ [cytosol] + Phenylacetyl-CoA [cytosol] + Diphosphate [cytosol]
   Genes: Sll8012 [sll8012]

116. Cyanate aminohydrolase
   Cyanate [cytosol] + 2 H+ [cytosol] + Bicarbonate [cytosol] + 0.00069056 prot_pool pseudometabolite for unmeasured proteins [autoPACMEN] => 2 CO2 [cytosol] + Ammonia [cytosol]
   Genes: cynS [SGL_RS14780]

117. Cytosine deaminase
   Cytosine [cytosol] + H2O [cytosol] + 0.00207745 prot_pool pseudometabolite for unmeasured proteins [autoPACMEN] => Ammonia [cytosol] + Uracil [cytosol]
   Genes: SGL_RS06770

118. Geranyl-diphosphate transtransferase (adding 7 isopentenyl units)
   Geranyl diphosphate [cytosol] + H+ [cytosol] + 7 Isopentenyl diphosphate [cytosol] + 0.00149231 prot_pool pseudometabolite for unmeasured proteins [autoPACMEN] => All-trans-Nonaprenyl diphosphate [cytosol] + 7 Diphosphate [cytosol]
   Genes: sds [SGL_RS01875]

119. Malate transport via diffusion (periplasm to cytosol)
   H+ [periplasm] + L-Malate [periplasm] <=> H+ [cytosol] + L-Malate [cytosol]

120. Geranyl-diphosphate:isopentenyl-diphosphate transtransferase (adding 5 isopentenyl units)
   Geranylgeranyl diphosphate C20H33O7P2 [cytosol] + H+ [cytosol] + 5 Isopentenyl diphosphate [cytosol] + 0.00149231 prot_pool pseudometabolite for unmeasured proteins [autoPACMEN] => All-trans-Nonaprenyl diphosphate [cytosol] + 5 Diphosphate [cytosol]
   Genes: sds [SGL_RS01875]

121. Spermidine transport in via proton symport
   H+ [periplasm] + Spermidine [periplasm] => H+ [cytosol] + Spermidine [cytosol]

122. Palmitate CoA ligase
   ATP C10H12N5O13P3 [cytosol] + CoA [cytosol] + H+ [cytosol] + Hexadecanoic acid [cytosol] + 0.00324411 prot_pool pseudometabolite for unmeasured proteins [autoPACMEN] => AMP C10H12N5O7P [cytosol] + Palmitoyl-CoA [cytosol] + Diphosphate [cytosol]
   Genes: SGL_RS04190

123. AMP deaminase
   AMP C10H12N5O7P [cytosol] + H2O [cytosol] + 0.00180088 prot_pool pseudometabolite for unmeasured proteins [autoPACMEN] => IMP C10H11N4O8P [cytosol] + Ammonia [cytosol]
   Genes: SGL_RS13900

124. Succinate transport via diffusion (periplasm to cytosol)
   H+ [periplasm] + Succinate [periplasm] <=> H+ [cytosol] + Succinate [cytosol]

125. 3-Indoleacetonitrile aminohydrolase
   H2O [cytosol] + 3-Indoleacetonitrile [cytosol] + 0.00158668 prot_pool pseudometabolite for unmeasured proteins [autoPACMEN] => H+ [cytosol] + Indole 3 acetate C10H8NO2 [cytosol] + Ammonia [cytosol]
   Genes: SGL_RS16150

126. Maltohexose glycosidase
   H2O [cytosol] + Maltohexaose [cytosol] + 0.00232007 prot_pool pseudometabolite for unmeasured proteins [autoPACMEN] => D-Glucose [cytosol] + Maltopentose [cytosol]
   Genes: SGL_RS08250

127. D-fructose transport in via proton symport (periplasm)
   D-Fructose [periplasm] + H+ [periplasm] + 0.00207803 prot_pool pseudometabolite for unmeasured proteins [autoPACMEN] => D-Fructose [cytosol] + H+ [cytosol]
   Genes: SGL_RS13045

128. Copper (Cu+2) ABC transporter (periplasm), EC 3.6.3.4
   ATP C10H12N5O13P3 [cytosol] + Copper [cytosol] + H2O [cytosol] + 0.00341684 prot_pool pseudometabolite for unmeasured proteins [autoPACMEN] => ADP C10H12N5O10P2 [cytosol] + Copper [thylakoid] + H+ [cytosol] + Phosphate [cytosol]
   Genes: SGL_RS05435

129. Anthranilate synthase (NH3)
   Chorismate [cytosol] + Ammonia [cytosol] + 0.00329093 prot_pool pseudometabolite for unmeasured proteins [autoPACMEN] => Anthranilate [cytosol] + H2O [cytosol] + Pyruvate [cytosol]
   Genes: SGL_RS13880 and trpE [SGL_RS02440]

130. Methylmalate synthase
   Acetyl-CoA [cytosol] + H2O [cytosol] + Pyruvate [cytosol] + 0.0023982 prot_pool pseudometabolite for unmeasured proteins [autoPACMEN] => (R)-2-Methylmalate [cytosol] + CoA [cytosol] + H+ [cytosol]
   Genes: SGL_RS11140 or SGL_RS12850

131. L-alanine dehydrogenase
   2 H+ [cytosol] + NADH [cytosol] + Ammonia [cytosol] + Pyruvate [cytosol] + 0.00159845 prot_pool pseudometabolite for unmeasured proteins [autoPACMEN] => L-Alanine [cytosol] + H2O [cytosol] + NAD+ [cytosol]
   Genes: ald [SGL_RS02960]

132. L-lactate dehydrogenase NADPH
   Pyruvate [cytosol] + NADPH [cytosol] + 3.28649e-05 prot_pool pseudometabolite for unmeasured proteins [autoPACMEN] => NADP+ [cytosol] + L-Lactate [cytosol]
   Genes: LDH2_LACLA Closed in the default model.

133. Sulfurtransferase (mercaptopyruvate)
   H+ [cytosol] + Pyruvate [cytosol] + Thiocyanate [cytosol] + 0.000747828 prot_pool pseudometabolite for unmeasured proteins [autoPACMEN] => Hydrogen cyanide [cytosol] + Mercaptopyruvate [cytosol]
   Genes: SGL_RS18145

134. Sulfurtransferase (mercaptopyruvate)
   Hydrogen cyanide [cytosol] + Mercaptopyruvate [cytosol] + 0.000747828 prot_pool pseudometabolite for unmeasured proteins [autoPACMEN] => H+ [cytosol] + Pyruvate [cytosol] + Thiocyanate [cytosol]
   Genes: SGL_RS18145

135. Sulfurtransferase (thiosulfate)
   Sulfite [cytosol] + Thiocyanate [cytosol] + 0.000747828 prot_pool pseudometabolite for unmeasured proteins [autoPACMEN] => Cyanide ion [cytosol] + Thiosulfate [cytosol]
   Genes: SGL_RS18145

136. Sulfurtransferase (thiosulfate)
   Cyanide ion [cytosol] + Thiosulfate [cytosol] + 0.000747828 prot_pool pseudometabolite for unmeasured proteins [autoPACMEN] => Sulfite [cytosol] + Thiocyanate [cytosol]
   Genes: SGL_RS18145

137. Urease
   H2O [cytosol] + Urea CH4N2O [cytosol] + 0.00917136 prot_pool pseudometabolite for unmeasured proteins [autoPACMEN] => CO2 [cytosol] + 2 Ammonia [cytosol]
   Genes: ureA [SGL_RS08455] and ureB [SGL_RS11790] and ureC [SGL_RS04480] and SGL_RS04405 and ureE [SGL_RS06645] and SGL_RS05890 and ureG [SGL_RS03920]

138. Superoxide oxidoreductase
   2 H+ [cytosol] + 2 O2 [cytosol] + 0.000905472 prot_pool pseudometabolite for unmeasured proteins [autoPACMEN] => Hydrogen peroxide [cytosol]
   Genes: SGL_RS09370

139. UDPglucose:1,2-diacylglycerol 3-beta-D-glucosyltransferase (n-C16 0)
   1,2-Diacyl-sn-glycerol (dihexadecanoyl, n-C16:0) [cytosol] + UDPglucose [cytosol] + 0.00226124 prot_pool pseudometabolite for unmeasured proteins [autoPACMEN] => 3-D-glucosyl-1,2-Diacylglycerol (n-C16) [cytosol] + H+ [cytosol] + UDP C9H11N2O12P2 [cytosol]
   Genes: SGL_RS10570

140. 3-beta-D-Galactosyl-1,2-diacylglycerol mono-beta-D-galactosyldiacyl glycerol beta-D-galactosyltransferase (n-C16 1)
   2 1,2-Diacyl-3-beta-D-galactosyl-sn-glycerol (n-C16 1) [cytosol] + 0.00180764 prot_pool pseudometabolite for unmeasured proteins [autoPACMEN] => 1,2-Diacyl-sn-glycerol (dihexadec-9-enoyl, n-C16:1) [cytosol] + Digalactosyl-diacylglycerol(n-C16 1) [cytosol]
   Genes: SGL_RS09310

141. UDPglucose:1,2-diacylglycerol 3-beta-D-glucosyltransferase (n-C16 1)
   1,2-Diacyl-sn-glycerol (dihexadec-9-enoyl, n-C16:1) [cytosol] + UDPglucose [cytosol] + 0.00226124 prot_pool pseudometabolite for unmeasured proteins [autoPACMEN] => 3-D-glucosyl-1,2-Diacylglycerol (n-C16 1) [cytosol] + H+ [cytosol] + UDP C9H11N2O12P2 [cytosol]
   Genes: SGL_RS10570

142. 3-beta-D-Galactosyl-1,2-diacylglycerol mono-beta-D-galactosyldiacyl glycerol beta-D-galactosyltransferase (n-C18 0)
   2 1,2-Diacyl-3-beta-D-galactosyl-sn-glycerol (n-C18 0) [cytosol] + 0.00180764 prot_pool pseudometabolite for unmeasured proteins [autoPACMEN] => 1,2-Diacyl-sn-glycerol (dioctadecanoyl, n-C18:0) [cytosol] + Digalactosyl-diacylglycerol(n-C18 0) [cytosol]
   Genes: SGL_RS09310

143. UDPglucose:1,2-diacylglycerol 3-beta-D-glucosyltransferase (n-C18 0)
   1,2-Diacyl-sn-glycerol (dioctadecanoyl, n-C18:0) [cytosol] + UDPglucose [cytosol] + 0.00226124 prot_pool pseudometabolite for unmeasured proteins [autoPACMEN] => 3-D-glucosyl-1,2-Diacylglycerol (n-C18 0) [cytosol] + H+ [cytosol] + UDP C9H11N2O12P2 [cytosol]
   Genes: SGL_RS10570

Subsystem: Transport